AGORA2 Oscillibacter sp KLE 1745: Valine, leucine, and isoleucine metabolism
Organism: Oscillibacter sp KLE 1745
19 reactions and 18 genes.
Reactions are grouped by the subsystem they have in other AGORA2 strains.

1. (R)-2,3-Dihydroxy-3-methylpentanoate:NADP+ oxidoreductase, EC 1.1.1.86
   (R)-2,3-Dihydroxy-3-methylpentanoate + NADP+ <=> (R)-3-Hydroxy-3-methyl-2-oxopentanoate + H+ + NADPH  (cytoplasm)
   Genes: HMPREF1546_RS14385
   MetaNetX MNXR83171

2. (S)-2-Aceto-2-hydroxybutanoate isomerase, EC 1.1.1.86, 5.4.99.3
   (S)-2-Aceto-2-hydroxybutanoate <=> (R)-3-Hydroxy-3-methyl-2-oxopentanoate  (cytoplasm)
   Genes: HMPREF1546_RS14385
   MetaNetX MNXR76597

3. acyl-CoA dehydrogenase (Isobutiryl-CoA), EC 1.3.8.1
   2 isobutyryl-CoA(4-) + O2 => 2 2-Methylprop-2-enoyl-CoA + 2 H2O  (cytoplasm)
   Genes: HMPREF1546_RS00415 or HMPREF1546_RS03740 or HMPREF1546_RS14310 or HMPREF1546_RS18200 or HMPREF1546_RS01770
   MetaNetX MNXR428

4. dihydroxy-acid dehydratase (2,3-dihydroxy-3-methylbutanoate), EC 4.2.1.9
   (R)-2,3-Dihydroxy-3-methylbutanoate => 3-methyl-2-oxobutanoate + H2O  (cytoplasm)
   Genes: HMPREF1546_RS08165 or HMPREF1546_RS14380 or HMPREF1546_RS17500 or HMPREF1546_RS08175
   MetaNetX MNXR68691

5. 3-methyl-2-oxobutanoate synthase, EC 2.3.3.13, 4.1.3.12
   3-Carboxy-3-hydroxy-4-methylpentanoate + CoA + H+ <=> 3-methyl-2-oxobutanoate + Acetyl-CoA + H2O  (cytoplasm)
   Genes: HMPREF1546_RS04345 or HMPREF1546_RS14885
   MetaNetX MNXR3135

6. Valine Transaminase, EC 2.6.1.42, 2.6.1.6
   2-Oxoglutarate + L-valine <=> 3-methyl-2-oxobutanoate + L-glutamate  (cytoplasm)
   Genes: HMPREF1546_RS11000
   KEGG R01214; MetaNetX MNXR96230

7. Isoleucine Transaminase, EC 2.6.1.42
   2-Oxoglutarate + L-isoleucine <=> 3-methyl-2-oxopentanoate + L-glutamate  (cytoplasm)
   Genes: HMPREF1546_RS11000
   Rhea 24804; KEGG R02199; MetaNetX MNXR96228

8. 2-oxoisovalerate dehydrogenase (acylating; 3-methyl-2-oxopentanoate), EC 1.2.1.25
   3-methyl-2-oxopentanoate + CoA + NAD+ => 2-methylbutanoyl-CoA(4-) + CO2 + NADH  (cytoplasm)
   MetaNetX MNXR79602

9. (S)-2-methylbutanoyl-CoA:oxygen 2,3-oxidoreductase, EC 1.3.8.1
   2 2-methylbutanoyl-CoA(4-) + O2 => 2 2-methylcrotonoyl-CoA(4-) + 2 H2O  (cytoplasm)
   Genes: HMPREF1546_RS01770 or HMPREF1546_RS14310 or HMPREF1546_RS18200 or HMPREF1546_RS03740 or HMPREF1546_RS00415
   MetaNetX MNXR79601

10. Leucine Transaminase, EC 2.6.1.42, 2.6.1.6, 2.6.1.67
   2-Oxoglutarate + L-leucine <=> 4-methyl-2-oxopentanoate + L-glutamate  (cytoplasm)
   Genes: HMPREF1546_RS11000
   Rhea 18324; KEGG R01090; MetaNetX MNXR96229

11. 2-oxoisovalerate dehydrogenase (acylating; 4-methyl-2-oxopentaoate), EC 1.2.1.25
   4-methyl-2-oxopentanoate + CoA + NAD+ <=> CO2 + Isovaleryl-CoA + NADH  (cytoplasm)
   MetaNetX MNXR3955

12. Dihydroxy-acid dehydratase (2,3-dihydroxy-3-methylpentanoate), EC 4.2.1.9
   (R)-2,3-Dihydroxy-3-methylpentanoate => 3-methyl-2-oxopentanoate + H2O  (cytoplasm)
   Genes: HMPREF1546_RS14380 or HMPREF1546_RS08165 or HMPREF1546_RS17500 or HMPREF1546_RS08175
   MetaNetX MNXR79704

13. 3-isopropylmalate dehydrogenase (EC 1.1.1.85)
   3-Carboxy-2-hydroxy-4-methylpentanoate + NAD+ <=> 3-Carboxy-4-methyl-2-oxopentanoate + H+ + NADH  (cytoplasm)
   Genes: HMPREF1546_RS04325
   MetaNetX MNXR3132

14. 3-isopropylmalate dehydratase, EC 4.2.1.33
   3-Carboxy-2-hydroxy-4-methylpentanoate <=> 2-Isopropylmaleate + H2O  (cytoplasm)
   Genes: HMPREF1546_RS12770 or HMPREF1546_RS04340 or HMPREF1546_RS12775 or (HMPREF1546_RS12770 and (HMPREF1546_RS12775 or HMPREF1546_RS04340))
   MetaNetX MNXR3134

15. 2-isopropylmalate hydratase, EC 4.2.1.33
   2-Isopropylmaleate + H2O <=> 3-Carboxy-3-hydroxy-4-methylpentanoate  (cytoplasm)
   Genes: HMPREF1546_RS12770 or HMPREF1546_RS12775 or HMPREF1546_RS04340 or ((HMPREF1546_RS04340 or HMPREF1546_RS12775) and HMPREF1546_RS12770)
   MetaNetX MNXR3133

16. ketol-acid reductoisomerase (2,3-dihydroxy-3-methylbutanoate), EC 1.1.1.86
   (R)-2,3-Dihydroxy-3-methylbutanoate + NADP+ <=> (S)-2-Acetolactate + H+ + NADPH  (cytoplasm)
   Genes: HMPREF1546_RS14385
   MetaNetX MNXR69294

17. (S)-2-Acetolactate isomerase, EC 5.4.99.3, 1.1.1.86
   (S)-2-Acetolactate <=> 2-Oxo-3-hydroxyisovalerate  (cytoplasm)
   Genes: HMPREF1546_RS14385
   MetaNetX MNXR74397

18. ketol-acid reductoisomerase (2,3-dihydroxy-3-methylbutanoate), EC 1.1.1.86
   (R)-2,3-Dihydroxy-3-methylbutanoate + NADP+ <=> 2-Oxo-3-hydroxyisovalerate + H+ + NADPH  (cytoplasm)
   Genes: HMPREF1546_RS14385
   MetaNetX MNXR74267

19. 2-Methylacetyl-CoA thiolase, EC 2.3.1.16
   2-methylacetoacetyl-CoA(4-) + CoA => Acetyl-CoA + Propanoyl-CoA  (cytoplasm)
   Genes: HMPREF1546_RS11125
   MetaNetX MNXR342